# Metabolic pathways - Amycolatopsis albispora (part 5 of 9)
KEGG pathway aab01100
Organism: Amycolatopsis albispora (Prokaryotes > Bacteria > Actinomycetota > Amycolatopsis)
Projected from a reference pathway through KEGG orthologs, so not all of it need apply to this organism.

## Pyrimidine degradation, uracil => beta-alanine, thymine => 3-aminoisobutanoate (module M00046, partly present)
(3) 3-Ureidopropionate <=> beta-Alanine. 3-Ureidopropionate + H2O <=> beta-Alanine + CO2 + Ammonia (R00905, EC 3.5.1.6). Catalysed by beta-ureidopropionase: A4R43_39605; beta-ureidopropionase / N-carbamoyl-L-amino-acid hydrolase: A4R43_12750, A4R43_21870.
(4) New starting compound: Thymine <=> (R)-5,6-Dihydrothymine. Reaction R01415 or R11026. No gene is listed for this step.
(5) (R)-5,6-Dihydrothymine <=> (R)-3-Ureidoisobutyrate. (R)-5,6-Dihydrothymine + H2O <=> (R)-3-Ureidoisobutyrate (R03055, EC 3.5.2.2). Catalysed by dihydropyrimidinase: A4R43_39600.
(6) (R)-3-Ureidoisobutyrate <=> (R)-3-Amino-2-methylpropanoate. (R)-3-Ureidoisobutyrate + H2O <=> (R)-3-Amino-2-methylpropanoate + CO2 + Ammonia (R04666, EC 3.5.1.6). Catalysed by beta-ureidopropionase: A4R43_39605; beta-ureidopropionase / N-carbamoyl-L-amino-acid hydrolase: A4R43_12750, A4R43_21870.

## Guanine ribonucleotide biosynthesis, IMP => GDP,GTP (module M00050, partly present)
(1) IMP <=> Xanthosine 5'-phosphate. IMP + NAD+ + H2O <=> Xanthosine 5'-phosphate + NADH + H+ (R01130, EC 1.1.1.205). Catalysed by IMP dehydrogenase: A4R43_34345, A4R43_34350.
(2) Xanthosine 5'-phosphate <=> GMP. ATP + Xanthosine 5'-phosphate + Ammonia <=> AMP + Diphosphate + GMP (R01230, EC 6.3.5.2). Catalysed by GMP synthase (glutamine-hydrolysing): guaA (A4R43_34375). Alternatively: ATP + Xanthosine 5'-phosphate + L-Glutamine + H2O <=> AMP + Diphosphate + GMP + L-Glutamate (R01231, EC 6.3.5.2). Catalysed by GMP synthase (glutamine-hydrolysing): guaA.
(3) GMP <=> GDP. Reaction R00332. No gene is listed for this step.
(4) GDP <=> GTP. ATP + GDP <=> ADP + GTP (R00330, EC 2.7.4.6). Catalysed by nucleoside-diphosphate kinase: A4R43_39205.

## Glucuronate degradation, glucuronate => pyruvate + glyceraldehyde-3P (module M00061, partly present)
(1) D-Glucuronate <=> D-Fructuronate. Reaction R01482. No gene is listed for this step.
(2) D-Fructuronate <=> D-Mannonate. D-Mannonate + NAD+ <=> D-Fructuronate + NADH + H+ (R02454, EC 1.1.1.57). Catalysed by fructuronate reductase: A4R43_02390, A4R43_38245.
(3) D-Mannonate <=> 2-Dehydro-3-deoxy-D-gluconate. D-Mannonate <=> 2-Dehydro-3-deoxy-D-gluconate + H2O (R05606, EC 4.2.1.8). Catalysed by mannonate dehydratase: A4R43_02385.
(4) 2-Dehydro-3-deoxy-D-gluconate <=> 2-Dehydro-3-deoxy-6-phospho-D-gluconate. ATP + 2-Dehydro-3-deoxy-D-gluconate <=> ADP + 2-Dehydro-3-deoxy-6-phospho-D-gluconate (R01541, EC 2.7.1.45). Catalysed by 2-dehydro-3-deoxygluconokinase: A4R43_02405, A4R43_14400.
(5) 2-Dehydro-3-deoxy-6-phospho-D-gluconate <=> Pyruvate + D-Glyceraldehyde 3-phosphate. Reaction R05605 (A4R43_16950), as in step 4 of module M00008.

## Tyrosine degradation, tyrosine => homogentisate (module M00044, partly present)
(1) L-Tyrosine <=> 3-(4-Hydroxyphenyl)pyruvate. L-Tyrosine + 2-Oxoglutarate <=> 3-(4-Hydroxyphenyl)pyruvate + L-Glutamate (R00734, EC 2.6.1.1, 2.6.1.9). Catalysed by aspartate aminotransferase: A4R43_08220, A4R43_33540; histidinol-phosphate aminotransferase: A4R43_17450, A4R43_27870, A4R43_41555.
(2) 3-(4-Hydroxyphenyl)pyruvate <=> Homogentisate. 3-(4-Hydroxyphenyl)pyruvate + Oxygen <=> Homogentisate + CO2 (R02521, EC 1.13.11.27). Catalysed by 4-hydroxyphenylpyruvate dioxygenase: A4R43_23700.
(3) Homogentisate <=> 4-Maleylacetoacetate. Homogentisate + Oxygen <=> 4-Maleylacetoacetate (R02519, EC 1.13.11.5). Catalysed by homogentisate 1,2-dioxygenase: A4R43_28550.
(4) 4-Maleylacetoacetate <=> 4-Fumarylacetoacetate. Reaction R03181. No gene is listed for this step.
(5) 4-Fumarylacetoacetate <=> Acetoacetate + Fumarate. Acetoacetate + Fumarate <=> 4-Fumarylacetoacetate + H2O (R01364, EC 3.7.1.2). Catalysed by fumarylacetoacetase: A4R43_07390, A4R43_13090.

## C-1027 beta-amino acid moiety biosynthesis, tyrosine => 3-chloro-4,5-dihydroxy-beta-phenylalanyl-PCP (module M00827, partly present)
(1) L-Tyrosine <=> (S)-beta-Tyrosine (R11366, EC 5.4.3.6). Catalysed by MIO-dependent L-tyrosine 2,3-aminomutase: A4R43_37260.
(2) (S)-beta-Tyrosine <=> (S)-beta-Tyrosyl-[pcp]. ATP + (S)-beta-Tyrosine + Peptidyl-carrier protein <=> AMP + Diphosphate + (S)-beta-Tyrosyl-[pcp] (R11367, EC 6.2.1.-). Catalysed by (S)-beta-tyrosine adenylation enzyme: A4R43_37255.
(3) (S)-beta-Tyrosyl-[pcp] <=> (S)-3-Chloro-beta-tyrosyl-[pcp]. (S)-beta-Tyrosyl-[pcp] + FADH2 + Cl- + Oxygen + H+ <=> (S)-3-Chloro-beta-tyrosyl-[pcp] + FAD + 2 H2O (R11368, EC 1.14.19.-). Catalysed by flavin reductase: A4R43_21570, A4R43_37310.
(4) (S)-3-Chloro-beta-tyrosyl-[pcp] <=> (S)-3-Chloro-4,5-dihydroxy-beta-phenylalanyl-[pcp]. (S)-3-Chloro-beta-tyrosyl-[pcp] + FADH2 + Oxygen <=> (S)-3-Chloro-4,5-dihydroxy-beta-phenylalanyl-[pcp] + FAD + H2O (R10731, EC 1.14.14.15). Catalysed by two-component FAD-dependent monooxygenase: A4R43_37265.

## Ergothioneine biosynthesis, bacteria, histidine => ergothioneine (module M01062, partly present)
(1) L-Glutamate + L-Cysteine <=> gamma-L-Glutamyl-L-cysteine. ATP + L-Glutamate + L-Cysteine <=> ADP + Orthophosphate + gamma-L-Glutamyl-L-cysteine (R00894, EC 6.3.2.2). Catalysed by glutamate---cysteine ligase: A4R43_11150; glutamate---cysteine ligase / carboxylate-amine ligase: A4R43_07560, A4R43_16350, A4R43_26520.
(2) New starting compound: L-Histidine <=> Hercynine. L-Histidine + 3 S-Adenosyl-L-methionine + H+ <=> Hercynine + 3 S-Adenosyl-L-homocysteine (R01169, EC 2.1.1.44). Catalysed by L-histidine Nalpha-methyltransferase: A4R43_11135.
(3) gamma-L-Glutamyl-L-cysteine + Hercynine <=> gamma-L-Glutamyl-S-(hercyn-2-yl)-L-cysteine S-oxide. Hercynine + gamma-L-Glutamyl-L-cysteine + Oxygen <=> gamma-L-Glutamyl-S-(hercyn-2-yl)-L-cysteine S-oxide + H2O (R11013, EC 1.14.99.50). Catalysed by gamma-glutamyl hercynylcysteine S-oxide synthase: A4R43_11145.
(4) gamma-L-Glutamyl-S-(hercyn-2-yl)-L-cysteine S-oxide <=> S-(Hercyn-2-yl)-L-cysteine S-oxide. gamma-L-Glutamyl-S-(hercyn-2-yl)-L-cysteine S-oxide + H2O <=> S-(Hercyn-2-yl)-L-cysteine S-oxide + L-Glutamate (R11021, EC 3.5.1.118). Catalysed by gamma-glutamyl hercynylcysteine S-oxide hydrolase: A4R43_11140.
(5) S-(Hercyn-2-yl)-L-cysteine S-oxide <=> Ergothioneine. Reaction R11023. No gene is listed for this step.

## Phenylalanine biosynthesis, chorismate => phenylpyruvate => phenylalanine (module M00024, partly present)
(1) Chorismate <=> Prephenate (R01715, EC 5.4.99.5). Catalysed by chorismate mutase: A4R43_34435, A4R43_36055.
(2) Prephenate <=> Phenylpyruvate. Prephenate <=> Phenylpyruvate + H2O + CO2 (R01373, EC 4.2.1.51, 4.2.1.91). Catalysed by cyclohexadienyl dehydratase: A4R43_26055; prephenate dehydratase: A4R43_28430.
(3) Phenylpyruvate <=> L-Phenylalanine. L-Phenylalanine + 2-Oxoglutarate <=> Phenylpyruvate + L-Glutamate (R00694, EC 2.6.1.1, 2.6.1.9). Catalysed by aspartate aminotransferase: A4R43_08220, A4R43_33540; histidinol-phosphate aminotransferase: A4R43_17450, A4R43_27870, A4R43_41555.

## GABA (gamma-Aminobutyrate) shunt (module M00027, partly present)
(1) L-Glutamate <=> 4-Aminobutanoate. Reaction R00261. No gene is listed for this step.
(2) 4-Aminobutanoate <=> Succinate semialdehyde. 4-Aminobutanoate + 2-Oxoglutarate <=> Succinate semialdehyde + L-Glutamate (R01648, EC 2.6.1.19). Catalysed by 4-aminobutyrate aminotransferase: A4R43_22810, A4R43_39625; 4-aminobutyrate aminotransferase / (S)-3-amino-2-methylpropionate transaminase / 5-aminovalerate transaminase: A4R43_36215.
(3) Succinate semialdehyde <=> Succinate. Succinate semialdehyde + NAD+ + H2O <=> Succinate + NADH + H+ (R00713, EC 1.2.1.16). Catalysed by succinate-semialdehyde dehydrogenase / glutarate-semialdehyde dehydrogenase: A4R43_02080, gabD2, A4R43_22805. Alternatively: Succinate semialdehyde + NADP+ + H2O <=> Succinate + NADPH + H+ (R00714, EC 1.2.1.16, 1.2.1.79). Catalysed by succinate-semialdehyde dehydrogenase / glutarate-semialdehyde dehydrogenase: A4R43_02080, gabD2, A4R43_22805.

## Methionine degradation (module M00035, partly present)
(1) L-Methionine <=> S-Adenosyl-L-methionine. Reaction R00177 (A4R43_04765), as in step 1 of module M00034.
(2) S-Adenosyl-L-methionine <=> S-Adenosyl-L-homocysteine. Reaction R04858. No gene is listed for this step.
(3) S-Adenosyl-L-homocysteine <=> L-Homocysteine. S-Adenosyl-L-homocysteine + H2O <=> Adenosine + L-Homocysteine (R00192, EC 3.13.2.1). Catalysed by adenosylhomocysteinase: A4R43_23245, A4R43_36995.
(4) L-Serine + L-Homocysteine <=> L-Cystathionine. L-Serine + L-Homocysteine <=> L-Cystathionine + H2O (R01290, EC 4.2.1.22). Catalysed by cystathionine beta-synthase: A4R43_23740.

## ADP-LDmanHep biosynthesis, sedoheptulose-7P => ADP-LDmanHep (module M00064, partly present)
(1) Sedoheptulose 7-phosphate <=> D-glycero-beta-D-manno-Heptose 7-phosphate (R05645, EC 5.3.1.28). Catalysed by D-sedoheptulose 7-phosphate isomerase: A4R43_07520.
(2) D-glycero-beta-D-manno-Heptose 7-phosphate <=> D-glycero-beta-D-manno-Heptose 1,7-bisphosphate. ATP + D-glycero-beta-D-manno-Heptose 7-phosphate <=> ADP + D-glycero-beta-D-manno-Heptose 1,7-bisphosphate (R05646, EC 2.7.1.167). Catalysed by D-beta-D-heptose 7-phosphate kinase / D-beta-D-heptose 1-phosphate adenosyltransferase: A4R43_07525.
(3) D-glycero-beta-D-manno-Heptose 1,7-bisphosphate <=> D-glycero-beta-D-manno-Heptose 1-phosphate. Reaction R05647. No gene is listed for this step.
(4) D-glycero-beta-D-manno-Heptose 1-phosphate <=> ADP-D-glycero-beta-D-manno-heptose. ATP + D-glycero-beta-D-manno-Heptose 1-phosphate <=> Diphosphate + ADP-D-glycero-beta-D-manno-heptose (R05644, EC 2.7.7.70). Catalysed by D-beta-D-heptose 7-phosphate kinase / D-beta-D-heptose 1-phosphate adenosyltransferase: A4R43_07525.
(5) ADP-D-glycero-beta-D-manno-heptose <=> ADP-L-glycero-beta-D-manno-heptose. Reaction R05176. No gene is listed for this step.

## C1-unit interconversion, prokaryotes (module M00140, partly present)
(1) Tetrahydrofolate <=> 5,10-Methylenetetrahydrofolate. Reaction R00945 (A4R43_09650, A4R43_19145, glyA), as in step 6 of module M00532.
(2) 5,10-Methylenetetrahydrofolate <=> 5,10-Methenyltetrahydrofolate. 5,10-Methylenetetrahydrofolate + NADP+ <=> 5,10-Methenyltetrahydrofolate + NADPH (R01220, EC 1.5.1.5). Catalysed by methylenetetrahydrofolate dehydrogenase (NADP+) / methenyltetrahydrofolate cyclohydrolase: A4R43_34550.
(3) 5,10-Methenyltetrahydrofolate <=> 10-Formyltetrahydrofolate. 5,10-Methenyltetrahydrofolate + H2O <=> 10-Formyltetrahydrofolate + H+ (R01655, EC 3.5.4.9). Catalysed by methylenetetrahydrofolate dehydrogenase (NADP+) / methenyltetrahydrofolate cyclohydrolase: A4R43_34550.
(4) 10-Formyltetrahydrofolate <=> Tetrahydrofolate. Reaction R00943. No gene is listed for this step.

## Histidine degradation, histidine => N-formiminoglutamate => glutamate (module M00045, partly present)
(1) L-Histidine <=> Urocanate. L-Histidine <=> Urocanate + Ammonia (R01168, EC 4.3.1.3). Catalysed by histidine ammonia-lyase: A4R43_16315, A4R43_21880.
(2) Urocanate <=> 4-Imidazolone-5-propanoate. 4-Imidazolone-5-propanoate <=> Urocanate + H2O (R02914, EC 4.2.1.49). Catalysed by urocanate hydratase: A4R43_21875.
(3) 4-Imidazolone-5-propanoate <=> N-Formimino-L-glutamate. 4-Imidazolone-5-propanoate + H2O <=> N-Formimino-L-glutamate (R02288, EC 3.5.2.7). Catalysed by imidazolonepropionase: A4R43_21860.
(4) N-Formimino-L-glutamate <=> N-Formyl-L-glutamate. Reaction R02286. No gene is listed for this step.
(5) N-Formyl-L-glutamate <=> L-Glutamate. Reaction R00525. No gene is listed for this step.

## Isoleucine biosynthesis, pyruvate => 2-oxobutanoate (module M00535, partly present)
(1) Pyruvate <=> (R)-2-Methylmalate. Reaction R07399. No gene is listed for this step.
(2) (R)-2-Methylmalate <=> 2-Methylmaleate. (R)-2-Methylmalate <=> 2-Methylmaleate + H2O (R03896, EC 4.2.1.35). Catalysed by 3-isopropylmalate/(R)-2-methylmalate dehydratase large subunit: A4R43_19595; 3-isopropylmalate/(R)-2-methylmalate dehydratase small subunit: A4R43_19590.
(3) 2-Methylmaleate <=> D-erythro-3-Methylmalate. 2-Methylmaleate + H2O <=> D-erythro-3-Methylmalate (R03898, EC 4.2.1.35). Catalysed by 3-isopropylmalate/(R)-2-methylmalate dehydratase large subunit: A4R43_19595; 3-isopropylmalate/(R)-2-methylmalate dehydratase small subunit: A4R43_19590.
(4) D-erythro-3-Methylmalate <=> 2-Oxobutanoate. 2-Oxobutanoate + CO2 + NADH + H+ <=> D-erythro-3-Methylmalate + NAD+ (R00994, EC 1.1.1.85). Catalysed by 3-isopropylmalate dehydrogenase: A4R43_01520, A4R43_02055, A4R43_02075, A4R43_19950.

## dTDP-D-forosamine biosynthesis (module M00802, partly present)
(1) dTDP-4-oxo-6-deoxy-D-glucose <=> dTDP-3,4-dioxo-2,6-dideoxy-D-glucose. dTDP-4-oxo-6-deoxy-D-glucose <=> dTDP-3,4-dioxo-2,6-dideoxy-D-glucose + H2O (R05518, EC 4.2.1.159). Catalysed by dTDP-4-dehydro-6-deoxy-alpha-D-glucopyranose 2,3-dehydratase: A4R43_01810.
(2) dTDP-3,4-dioxo-2,6-dideoxy-D-glucose <=> dTDP-4-oxo-2,6-dideoxy-D-glucose. dTDP-3,4-dioxo-2,6-dideoxy-D-glucose + NADPH + H+ <=> dTDP-4-oxo-2,6-dideoxy-D-glucose + NADP+ (R05526, EC 1.1.1.384). Catalysed by dTDP-3,4-didehydro-2,6-dideoxy-alpha-D-glucose 3-reductase: A4R43_01805.
(3) dTDP-4-oxo-2,6-dideoxy-D-glucose <=> dTDP-4-oxo-2,3,6-trideoxy-D-glucose. Reaction R08930. No gene is listed for this step.
(4) dTDP-4-oxo-2,3,6-trideoxy-D-glucose <=> dTDP-4-amino-2,3,4,6-tetradeoxy-D-glucose. dTDP-4-oxo-2,3,6-trideoxy-D-glucose + L-Glutamate <=> dTDP-4-amino-2,3,4,6-tetradeoxy-D-glucose + 2-Oxoglutarate (R08931, EC 2.6.1.110). Catalysed by dTDP-4-dehydro-2,3,6-trideoxy-D-glucose 4-aminotransferase: A4R43_01825.
(5) dTDP-4-amino-2,3,4,6-tetradeoxy-D-glucose <=> dTDP-D-forosamine. Reaction R08932. No gene is listed for this step.

## dTDP-L-Rha biosynthesis, Glc-1P => dTDP-L-Rha (module M00793, partly present)
(1) D-Glucose 1-phosphate <=> dTDP-glucose. dTTP + D-Glucose 1-phosphate <=> Diphosphate + dTDP-glucose (R02328, EC 2.7.7.24). Catalysed by glucose-1-phosphate thymidylyltransferase: A4R43_33390.
(2) dTDP-glucose <=> dTDP-4-oxo-6-deoxy-D-glucose. dTDP-glucose <=> dTDP-4-oxo-6-deoxy-D-glucose + H2O (R06513, EC 4.2.1.46). Catalysed by dTDP-glucose 4,6-dehydratase: A4R43_07475, A4R43_35415.
(3) dTDP-4-oxo-6-deoxy-D-glucose <=> dTDP-4-dehydro-beta-L-rhamnose. Reaction R06514. No gene is listed for this step.
(4) dTDP-4-dehydro-beta-L-rhamnose <=> dTDP-L-rhamnose. dTDP-L-rhamnose + NADP+ <=> dTDP-4-dehydro-beta-L-rhamnose + NADPH + H+ (R02777, EC 1.1.1.133). Catalysed by dTDP-4-dehydrorhamnose reductase: A4R43_35420.

## Thiamine salvage pathway, HMP/HET => TMP (module M00899, partly present)
(1) 5-(2-Hydroxyethyl)-4-methylthiazole <=> 4-Methyl-5-(2-phosphooxyethyl)thiazole. Reaction R04448. No gene is listed for this step.
(2) New starting compound: 4-Amino-5-hydroxymethyl-2-methylpyrimidine <=> 4-Amino-2-methyl-5-(phosphooxymethyl)pyrimidine. ATP + 4-Amino-5-hydroxymethyl-2-methylpyrimidine <=> ADP + 4-Amino-2-methyl-5-(phosphooxymethyl)pyrimidine (R03471, EC 2.7.1.49). Catalysed by hydroxymethylpyrimidine/phosphomethylpyrimidine kinase: A4R43_26145, A4R43_26155.
(3) 4-Amino-2-methyl-5-(phosphooxymethyl)pyrimidine <=> 4-Amino-5-hydroxymethyl-2-methylpyrimidine diphosphate. Reaction R04509 (A4R43_26145, A4R43_26155), as in step 7 of module M00895.
(4) 4-Amino-5-hydroxymethyl-2-methylpyrimidine diphosphate + 4-Methyl-5-(2-phosphooxyethyl)thiazole <=> Thiamin monophosphate. 4-Amino-5-hydroxymethyl-2-methylpyrimidine diphosphate + 4-Methyl-5-(2-phosphooxyethyl)thiazole <=> Diphosphate + Thiamin monophosphate (R03223, EC 2.5.1.3). Catalysed by thiamine-phosphate pyrophosphorylase: A4R43_26185.

## Assimilatory nitrate reduction, nitrate => ammonia (module M00531, partly present)
(1) Nitrate <=> Nitrite. Nitrite + Acceptor + H2O <=> Nitrate + Reduced acceptor (R00798, EC 1.7.99.-). Catalysed by assimilatory nitrate reductase electron transfer subunit: A4R43_35895; assimilatory nitrate reductase catalytic subunit: A4R43_35890.
(2) Nitrite <=> Ammonia. Ammonia + 3 NAD+ + 2 H2O <=> Nitrite + 3 NADH + 3 H+ (R00787, EC 1.7.1.15). Catalysed by nitrite reductase (NADH) large subunit: A4R43_35905; nitrite reductase (NADH) small subunit: A4R43_35910.

## Neocarzinostatin naphthoate moiety biosynthesis, malonyl-CoA => 2-hydroxy-5-methyl-1-naphthoate => 2-hydroxy-7-methoxy-5-methyl-1-naphthoyl-CoA (module M00830, partly present)
(1) Malonyl-CoA <=> 2-Hydroxy-5-methyl-1-naphthoate. Reaction R11125. No gene is listed for this step.
(2) 2-Hydroxy-5-methyl-1-naphthoate <=> 2,7-Dihydroxy-5-methyl-1-naphthoate. 2-Hydroxy-5-methyl-1-naphthoate + 2 Reduced ferredoxin + 2 H+ + Oxygen <=> 2,7-Dihydroxy-5-methyl-1-naphthoate + 2 Oxidized ferredoxin + H2O (R10796, EC 1.14.15.31). Catalysed by 2-hydroxy-5-methyl-1-naphthoate 7-hydroxylase: A4R43_37295, A4R43_40390.
(3) 2,7-Dihydroxy-5-methyl-1-naphthoate <=> 2-Hydroxy-7-methoxy-5-methyl-1-naphthoate. S-Adenosyl-L-methionine + 2,7-Dihydroxy-5-methyl-1-naphthoate <=> S-Adenosyl-L-homocysteine + 2-Hydroxy-7-methoxy-5-methyl-1-naphthoate (R10963, EC 2.1.1.303). Catalysed by 2,7-dihydroxy-5-methyl-1-naphthoate 7-O-methyltransferase: A4R43_20175.
(4) 2-Hydroxy-7-methoxy-5-methyl-1-naphthoate <=> 2-Hydroxy-7-methoxy-5-methyl-1-naphthoyl-CoA. Reaction R10771. No gene is listed for this step.

## UDP-MurNAc biosynthesis, anhMurNAc => UDP-MurNAc (module M00996, partly present)
(1) 1,6-Anhydro-N-acetyl-beta-muramate <=> N-Acetylmuramic acid 6-phosphate. ATP + 1,6-Anhydro-N-acetyl-beta-muramate + H2O <=> ADP + N-Acetylmuramic acid 6-phosphate (R12755, EC 2.7.1.170). Catalysed by anhydro-N-acetylmuramic acid kinase: A4R43_18650.
(2) N-Acetylmuramic acid 6-phosphate <=> N-Acetylmuramate. N-Acetylmuramic acid 6-phosphate + H2O <=> N-Acetylmuramate + Orthophosphate (R11785, EC 3.1.3.105). Catalysed by N-acetyl-D-muramate 6-phosphate phosphatase: A4R43_24610, A4R43_29305.
(3) N-Acetylmuramate <=> N-Acetylmuramic acid alpha-1-phosphate. Reaction R11024. No gene is listed for this step.
(4) N-Acetylmuramic acid alpha-1-phosphate <=> UDP-N-acetylmuramate. Reaction R11025. No gene is listed for this step.

## Zeaxanthin biosynthesis, lycopene => beta-carotene => zeaxanthin (module M01045, partly present)
(1) Lycopene <=> gamma-Carotene (R05341, EC 5.5.1.19). Catalysed by lycopene beta-cyclase: A4R43_05105.
(2) gamma-Carotene <=> beta-Carotene (R03824, EC 5.5.1.19). Catalysed by lycopene beta-cyclase: A4R43_05105.
(3) beta-Carotene => beta-Cryptoxanthin. Reaction R07558. No gene is listed for this step.
(4) beta-Cryptoxanthin => Zeaxanthin. Reaction R07559. No gene is listed for this step.

## Further reactions
  Acetoacetyl-[acp] <=> (3R)-3-Hydroxybutanoyl-[acyl-carrier protein]. (3R)-3-Hydroxybutanoyl-[acyl-carrier protein] + NADP+ <=> Acetoacetyl-[acp] + NADPH + H+ (R04533, EC 1.1.1.100). Catalysed by 3-oxoacyl-[acyl-carrier protein] reductase: A4R43_05355, A4R43_07340, A4R43_07365, A4R43_08340, A4R43_09160, A4R43_28230, A4R43_30620, fabG, A4R43_32205, A4R43_34300, A4R43_39090, A4R43_41805.
  But-2-enoyl-[acyl-carrier protein] <=> Butyryl-[acp]. Butyryl-[acp] + NAD+ <=> But-2-enoyl-[acyl-carrier protein] + NADH + H+ (R04429, EC 1.3.1.9). Catalysed by enoyl-[acyl-carrier protein] reductase I: A4R43_12615; enoyl-[acyl-carrier protein] reductase II: A4R43_00305.
  But-2-enoyl-[acyl-carrier protein] <=> Butyryl-[acp]. Butyryl-[acp] + NADP+ <=> But-2-enoyl-[acyl-carrier protein] + NADPH + H+ (R04430, EC 1.3.1.10). Catalysed by enoyl-[acyl-carrier protein] reductase I: A4R43_12615.
  Butyryl-[acp] + Malonyl-[acyl-carrier protein] <=> 3-Oxohexanoyl-[acp]. Butyryl-[acp] + Malonyl-[acyl-carrier protein] <=> 3-Oxohexanoyl-[acp] + CO2 + Acyl-carrier protein (R04952, EC 2.3.1.179). Catalysed by 3-oxoacyl-[acyl-carrier-protein] synthase II: A4R43_12645, A4R43_18085, A4R43_38625.
  3-Oxohexanoyl-[acp] <=> (3R)-3-Hydroxyhexanoyl-[acyl-carrier protein]. (3R)-3-Hydroxyhexanoyl-[acyl-carrier protein] + NADP+ <=> 3-Oxohexanoyl-[acp] + NADPH + H+ (R04953, EC 1.1.1.100). Catalysed by 3-oxoacyl-[acyl-carrier protein] reductase: A4R43_05355, A4R43_07340, A4R43_07365, A4R43_08340, A4R43_09160, A4R43_28230, A4R43_30620, fabG, A4R43_32205, A4R43_34300, A4R43_39090, A4R43_41805.
  trans-Hex-2-enoyl-[acp] <=> Hexanoyl-[acp]. Hexanoyl-[acp] + NAD+ <=> trans-Hex-2-enoyl-[acp] + NADH + H+ (R04955, EC 1.3.1.9). Catalysed by enoyl-[acyl-carrier protein] reductase I: A4R43_12615; enoyl-[acyl-carrier protein] reductase II: A4R43_00305.
  trans-Hex-2-enoyl-[acp] <=> Hexanoyl-[acp]. Hexanoyl-[acp] + NADP+ <=> trans-Hex-2-enoyl-[acp] + NADPH + H+ (R04956, EC 1.3.1.10). Catalysed by enoyl-[acyl-carrier protein] reductase I: A4R43_12615.
  Hexanoyl-[acp] + Malonyl-[acyl-carrier protein] <=> 3-Oxooctanoyl-[acp]. Hexanoyl-[acp] + Malonyl-[acyl-carrier protein] <=> 3-Oxooctanoyl-[acp] + CO2 + Acyl-carrier protein (R04957, EC 2.3.1.179). Catalysed by 3-oxoacyl-[acyl-carrier-protein] synthase II: A4R43_12645, A4R43_18085, A4R43_38625.
  3-Oxooctanoyl-[acp] <=> (3R)-3-Hydroxyoctanoyl-[acyl-carrier protein]. (3R)-3-Hydroxyoctanoyl-[acyl-carrier protein] + NADP+ <=> 3-Oxooctanoyl-[acp] + NADPH + H+ (R04536, EC 1.1.1.100). Catalysed by 3-oxoacyl-[acyl-carrier protein] reductase: A4R43_05355, A4R43_07340, A4R43_07365, A4R43_08340, A4R43_09160, A4R43_28230, A4R43_30620, fabG, A4R43_32205, A4R43_34300, A4R43_39090, A4R43_41805.
  trans-Oct-2-enoyl-[acp] <=> Octanoyl-[acp]. Octanoyl-[acp] + NAD+ <=> trans-Oct-2-enoyl-[acp] + NADH + H+ (R04958, EC 1.3.1.9). Catalysed by enoyl-[acyl-carrier protein] reductase I: A4R43_12615; enoyl-[acyl-carrier protein] reductase II: A4R43_00305.
  trans-Oct-2-enoyl-[acp] <=> Octanoyl-[acp]. Octanoyl-[acp] + NADP+ <=> trans-Oct-2-enoyl-[acp] + NADPH + H+ (R04959, EC 1.3.1.10). Catalysed by enoyl-[acyl-carrier protein] reductase I: A4R43_12615.
  Octanoyl-[acp] + Malonyl-[acyl-carrier protein] <=> 3-Oxodecanoyl-[acp]. Octanoyl-[acp] + Malonyl-[acyl-carrier protein] <=> 3-Oxodecanoyl-[acp] + CO2 + Acyl-carrier protein (R04960, EC 2.3.1.179). Catalysed by 3-oxoacyl-[acyl-carrier-protein] synthase II: A4R43_12645, A4R43_18085, A4R43_38625.
  3-Oxodecanoyl-[acp] <=> (3R)-3-Hydroxydecanoyl-[acyl-carrier protein]. (3R)-3-Hydroxydecanoyl-[acyl-carrier protein] + NADP+ <=> 3-Oxodecanoyl-[acp] + NADPH (R04534, EC 1.1.1.100). Catalysed by 3-oxoacyl-[acyl-carrier protein] reductase: A4R43_05355, A4R43_07340, A4R43_07365, A4R43_08340, A4R43_09160, A4R43_28230, A4R43_30620, fabG, A4R43_32205, A4R43_34300, A4R43_39090, A4R43_41805.
  trans-Dec-2-enoyl-[acp] <=> Decanoyl-[acp]. Decanoyl-[acp] + NAD+ <=> trans-Dec-2-enoyl-[acp] + NADH + H+ (R04961, EC 1.3.1.9). Catalysed by enoyl-[acyl-carrier protein] reductase I: A4R43_12615; enoyl-[acyl-carrier protein] reductase II: A4R43_00305.
  trans-Dec-2-enoyl-[acp] <=> Decanoyl-[acp]. Decanoyl-[acp] + NADP+ <=> trans-Dec-2-enoyl-[acp] + NADPH + H+ (R04962, EC 1.3.1.10). Catalysed by enoyl-[acyl-carrier protein] reductase I: A4R43_12615.
  Decanoyl-[acp] + Malonyl-[acyl-carrier protein] <=> 3-Oxododecanoyl-[acp]. Decanoyl-[acp] + Malonyl-[acyl-carrier protein] <=> 3-Oxododecanoyl-[acp] + CO2 + Acyl-carrier protein (R04963, EC 2.3.1.179). Catalysed by 3-oxoacyl-[acyl-carrier-protein] synthase II: A4R43_12645, A4R43_18085, A4R43_38625.
  3-Oxododecanoyl-[acp] <=> (3R)-3-Hydroxydodecanoyl-[acyl-carrier protein]. (3R)-3-Hydroxydodecanoyl-[acyl-carrier protein] + NADP+ <=> 3-Oxododecanoyl-[acp] + NADPH + H+ (R04964, EC 1.1.1.100). Catalysed by 3-oxoacyl-[acyl-carrier protein] reductase: A4R43_05355, A4R43_07340, A4R43_07365, A4R43_08340, A4R43_09160, A4R43_28230, A4R43_30620, fabG, A4R43_32205, A4R43_34300, A4R43_39090, A4R43_41805.
  trans-Dodec-2-enoyl-[acp] <=> Dodecanoyl-[acyl-carrier protein]. Dodecanoyl-[acyl-carrier protein] + NAD+ <=> trans-Dodec-2-enoyl-[acp] + NADH + H+ (R04724, EC 1.3.1.9). Catalysed by enoyl-[acyl-carrier protein] reductase I: A4R43_12615; enoyl-[acyl-carrier protein] reductase II: A4R43_00305.
  trans-Dodec-2-enoyl-[acp] <=> Dodecanoyl-[acyl-carrier protein]. Dodecanoyl-[acyl-carrier protein] + NADP+ <=> trans-Dodec-2-enoyl-[acp] + NADPH + H+ (R04725, EC 1.3.1.10). Catalysed by enoyl-[acyl-carrier protein] reductase I: A4R43_12615.
  Dodecanoyl-[acyl-carrier protein] + Malonyl-[acyl-carrier protein] <=> 3-Oxotetradecanoyl-[acp]. Dodecanoyl-[acyl-carrier protein] + Malonyl-[acyl-carrier protein] <=> 3-Oxotetradecanoyl-[acp] + CO2 + Acyl-carrier protein (R04726, EC 2.3.1.179). Catalysed by 3-oxoacyl-[acyl-carrier-protein] synthase II: A4R43_12645, A4R43_18085, A4R43_38625.
  3-Oxotetradecanoyl-[acp] <=> (3R)-3-Hydroxytetradecanoyl-[acyl-carrier protein]. (3R)-3-Hydroxytetradecanoyl-[acyl-carrier protein] + NADP+ <=> 3-Oxotetradecanoyl-[acp] + NADPH + H+ (R04566, EC 1.1.1.100). Catalysed by 3-oxoacyl-[acyl-carrier protein] reductase: A4R43_05355, A4R43_07340, A4R43_07365, A4R43_08340, A4R43_09160, A4R43_28230, A4R43_30620, fabG, A4R43_32205, A4R43_34300, A4R43_39090, A4R43_41805.
  trans-Tetradec-2-enoyl-[acp] <=> Tetradecanoyl-[acp]. Tetradecanoyl-[acp] + NAD+ <=> trans-Tetradec-2-enoyl-[acp] + NADH + H+ (R04966, EC 1.3.1.9). Catalysed by enoyl-[acyl-carrier protein] reductase I: A4R43_12615; enoyl-[acyl-carrier protein] reductase II: A4R43_00305.
  trans-Tetradec-2-enoyl-[acp] <=> Tetradecanoyl-[acp]. Tetradecanoyl-[acp] + NADP+ <=> trans-Tetradec-2-enoyl-[acp] + NADPH + H+ (R04967, EC 1.3.1.10). Catalysed by enoyl-[acyl-carrier protein] reductase I: A4R43_12615.
  Tetradecanoyl-[acp] + Malonyl-[acyl-carrier protein] <=> 3-Oxohexadecanoyl-[acp]. Tetradecanoyl-[acp] + Malonyl-[acyl-carrier protein] <=> 3-Oxohexadecanoyl-[acp] + CO2 + Acyl-carrier protein (R04968, EC 2.3.1.179). Catalysed by 3-oxoacyl-[acyl-carrier-protein] synthase II: A4R43_12645, A4R43_18085, A4R43_38625.
  3-Oxohexadecanoyl-[acp] <=> (3R)-3-Hydroxypalmitoyl-[acyl-carrier protein]. (3R)-3-Hydroxypalmitoyl-[acyl-carrier protein] + NADP+ <=> 3-Oxohexadecanoyl-[acp] + NADPH + H+ (R04543, EC 1.1.1.100). Catalysed by 3-oxoacyl-[acyl-carrier protein] reductase: A4R43_05355, A4R43_07340, A4R43_07365, A4R43_08340, A4R43_09160, A4R43_28230, A4R43_30620, fabG, A4R43_32205, A4R43_34300, A4R43_39090, A4R43_41805.
  trans-Hexadec-2-enoyl-[acp] <=> Hexadecanoyl-[acp]. Hexadecanoyl-[acp] + NAD+ <=> trans-Hexadec-2-enoyl-[acp] + NADH + H+ (R04969, EC 1.3.1.9). Catalysed by enoyl-[acyl-carrier protein] reductase I: A4R43_12615; enoyl-[acyl-carrier protein] reductase II: A4R43_00305.
  trans-Hexadec-2-enoyl-[acp] <=> Hexadecanoyl-[acp]. Hexadecanoyl-[acp] + NADP+ <=> trans-Hexadec-2-enoyl-[acp] + NADPH + H+ (R04970, EC 1.3.1.10). Catalysed by enoyl-[acyl-carrier protein] reductase I: A4R43_12615.
  (25R)-3alpha,7alpha,12alpha-Trihydroxy-5beta-cholestan-26-oyl-CoA <=> (25S)-3alpha,7alpha,12alpha-Trihydroxy-5beta-cholestan-26-oyl-CoA (R08734, EC 5.1.99.4). Catalysed by alpha-methylacyl-CoA racemase: A4R43_16240.
  (25R)-3alpha,7alpha-Dihydroxy-5beta-cholestanoyl-CoA <=> (25S)-3alpha,7alpha-Dihydroxy-5beta-cholestanoyl-CoA (R08739, EC 5.1.99.4). Catalysed by alpha-methylacyl-CoA racemase: A4R43_16240.
  3-Oxopropanoate <=> 3-Hydroxypropanoate. 3-Hydroxypropanoate + NADP+ <=> 3-Oxopropanoate + NADPH + H+ (R09289, EC 1.1.1.-). Catalysed by 3-hydroxypropanoate dehydrogenase: A4R43_04155; 3-hydroxy acid dehydrogenase / malonic semialdehyde reductase: A4R43_25325.
  3-Hydroxypropionyl-CoA <=> Propenoyl-CoA. 3-Hydroxypropionyl-CoA <=> Propenoyl-CoA + H2O (R03045, EC 4.2.1.17). Catalysed by enoyl-CoA hydratase: A4R43_20420, A4R43_33245; 3-hydroxyacyl-CoA dehydrogenase / enoyl-CoA hydratase / 3-hydroxybutyryl-CoA epimerase: A4R43_22850.
  Propanoyl-CoA <=> L-erythro-3-Methylmalyl-CoA. Propanoyl-CoA + Glyoxylate <=> L-erythro-3-Methylmalyl-CoA (R00934, EC 4.1.3.24). Catalysed by malyl-CoA/(S)-citramalyl-CoA lyase: A4R43_28985.
  (3S)-Citramalyl-CoA <=> Acetyl-CoA + Pyruvate (R00237, EC 4.1.3.25). Catalysed by malyl-CoA/(S)-citramalyl-CoA lyase: A4R43_28985.
  Long-chain trans-2-enoyl-[acyl-carrier protein] => Long-chain acyl-[acyl-carrier protein]. Long-chain acyl-[acyl-carrier protein] + NAD+ <=> Long-chain trans-2-enoyl-[acyl-carrier protein] + NADH + H+ (R13261, EC 1.3.1.118). Catalysed by meromycolic acid enoyl-[acyl-carrier protein] reductase: A4R43_11040, A4R43_24795.
  Very-long-chain 3-oxoacyl-[acyl-carrier protein] => Very-long-chain (3R)-3-hydroxyacyl-[acyl-carrier protein]. Very-long-chain (3R)-3-hydroxyacyl-[acyl-carrier protein] + NADP+ <=> Very-long-chain 3-oxoacyl-[acyl-carrier protein] + NADPH + H+ (R13263, EC 1.1.1.-). Catalysed by meromycolic acid 3-oxoacyl-[acyl-carrier protein] reductase: A4R43_11045.
  Very-long-chain trans-2-enoyl-[acyl-carrier protein] => Very-long-chain acyl-[acyl-carrier protein]. Very-long-chain acyl-[acyl-carrier protein] + NAD+ <=> Very-long-chain trans-2-enoyl-[acyl-carrier protein] + NADH + H+ (R13265, EC 1.3.1.118). Catalysed by meromycolic acid enoyl-[acyl-carrier protein] reductase: A4R43_11040, A4R43_24795.
  Ultra-long-chain mono-unsaturated 3-oxo-fatty acyl-[acyl-carrier protein] <=> Ultra-long-chain mono-unsaturated (3R)-3-hydroxyacyl-[acyl-carrier protein]. Ultra-long-chain mono-unsaturated (3R)-3-hydroxyacyl-[acyl-carrier protein] + NADP+ <=> Ultra-long-chain mono-unsaturated 3-oxo-fatty acyl-[acyl-carrier protein] + NADPH + H+ (R13267, EC 1.1.1.-). Catalysed by meromycolic acid 3-oxoacyl-[acyl-carrier protein] reductase: A4R43_11045.
  Ultra-long-chain mono-unsaturated trans-2-enoyl-[acyl-carrier protein] <=> Ultra-long-chain mono-unsaturated acyl-[acyl-carrier protein]. Ultra-long-chain mono-unsaturated acyl-[acyl-carrier protein] + NAD+ <=> Ultra-long-chain mono-unsaturated trans-2-enoyl-[acyl-carrier protein] + NADH + H+ (R13269, EC 1.3.1.118). Catalysed by meromycolic acid enoyl-[acyl-carrier protein] reductase: A4R43_11040, A4R43_24795.
  Ultra-long-chain di-unsaturated 3-oxo-fatty acyl-[acyl-carrier protein] <=> Ultra-long-chain di-unsaturated (3R)-3-hydroxyacyl-[acyl-carrier protein]. Ultra-long-chain di-unsaturated (3R)-3-hydroxyacyl-[acyl-carrier protein] + NADP+ <=> Ultra-long-chain di-unsaturated 3-oxo-fatty acyl-[acyl-carrier protein] + NADPH + H+ (R13271, EC 1.1.1.-). Catalysed by meromycolic acid 3-oxoacyl-[acyl-carrier protein] reductase: A4R43_11045.
  Ultra-long-chain di-unsaturated trans-2-enoyl-[acyl-carrier protein] <=> Ultra-long-chain di-unsaturated acyl-[acyl-carrier protein]. Ultra-long-chain di-unsaturated acyl-[acyl-carrier protein] + NAD+ <=> Ultra-long-chain di-unsaturated trans-2-enoyl-[acyl-carrier protein] + NADH + H+ (R13273, EC 1.3.1.118). Catalysed by meromycolic acid enoyl-[acyl-carrier protein] reductase: A4R43_11040, A4R43_24795.
  OPC8-CoA <=> trans-2-Enoyl-OPC8-CoA. OPC8-CoA + FAD <=> trans-2-Enoyl-OPC8-CoA + FADH2 (R07888, EC 1.3.3.6). Catalysed by acyl-CoA oxidase: A4R43_23645.
  3-Oxo-OPC8-CoA <=> OPC6-CoA. OPC6-CoA + Acetyl-CoA <=> CoA + 3-Oxo-OPC8-CoA (R07891, EC 2.3.1.16). Catalysed by acetyl-CoA acyltransferase: A4R43_15930, A4R43_15980, A4R43_13890, A4R43_19620.
  OPC6-CoA <=> trans-2-Enoyl-OPC6-CoA. OPC6-CoA + FAD <=> trans-2-Enoyl-OPC6-CoA + FADH2 (R07892, EC 1.3.3.6). Catalysed by acyl-CoA oxidase: A4R43_23645.
  3-Oxo-OPC6-CoA <=> OPC4-CoA. OPC4-CoA + Acetyl-CoA <=> CoA + 3-Oxo-OPC6-CoA (R07895, EC 2.3.1.16). Catalysed by acetyl-CoA acyltransferase: A4R43_15930, A4R43_15980, A4R43_13890, A4R43_19620.
  OPC4-CoA <=> trans-2-Enoyl-OPC4-CoA. OPC4-CoA + FAD <=> trans-2-Enoyl-OPC4-CoA + FADH2 (R07896, EC 1.3.3.6). Catalysed by acyl-CoA oxidase: A4R43_23645.
  3-Oxo-OPC4-CoA <=> (+)-7-Isojasmonic acid CoA. (+)-7-Isojasmonic acid CoA + Acetyl-CoA <=> CoA + 3-Oxo-OPC4-CoA (R07899, EC 2.3.1.16). Catalysed by acetyl-CoA acyltransferase: A4R43_15930, A4R43_15980, A4R43_13890, A4R43_19620.
  Pyruvate <=> Oxaloacetate. ATP + Pyruvate + HCO3- <=> ADP + Orthophosphate + Oxaloacetate (R00344, EC 6.4.1.1). Catalysed by pyruvate carboxylase: A4R43_38260.
  (2S)-Ethylmalonyl-CoA <=> (2R)-Ethylmalonyl-CoA (R09979, EC 5.1.99.1). Catalysed by methylmalonyl-CoA/ethylmalonyl-CoA epimerase: A4R43_20560.
  (2R)-Ethylmalonyl-CoA <=> (2S)-Methylsuccinyl-CoA (R09292, EC 5.4.99.63). Catalysed by ethylmalonyl-CoA mutase: A4R43_22310.
  2-Oxoglutarate <=> L-Glutamate. L-Glutamate + NADP+ + H2O <=> 2-Oxoglutarate + Ammonia + NADPH + H+ (R00248, EC 1.4.1.13, 1.4.1.3). Catalysed by glutamate dehydrogenase (NAD(P)+): A4R43_11160; glutamate synthase (NADPH) large chain: A4R43_17155, A4R43_37890; glutamate synthase (NADPH) small chain: gltD (A4R43_17150), gltD (A4R43_37885).
  D-Erythrose 4-phosphate + Glycerone phosphate <=> Sedoheptulose 1,7-bisphosphate. Sedoheptulose 1,7-bisphosphate <=> Glycerone phosphate + D-Erythrose 4-phosphate (R01829, EC 4.1.2.13). Catalysed by fructose-bisphosphate aldolase, class II: A4R43_09130, A4R43_26350, A4R43_31620.
  Cobalt-sirohydrochlorin <=> Cobalt-factor III. Cobalt-sirohydrochlorin + S-Adenosyl-L-methionine <=> Cobalt-factor III + S-Adenosyl-L-homocysteine (R05808, EC 2.1.1.151). Catalysed by precorrin-2 C20-methyltransferase / precorrin-3B C17-methyltransferase: A4R43_41510.
  Cobalt-precorrin 4 <=> Cobalt-precorrin 5A. Cobalt-precorrin 4 + S-Adenosyl-L-methionine <=> Cobalt-precorrin 5A + S-Adenosyl-L-homocysteine (R05810, EC 2.1.1.271). Catalysed by precorrin-4/cobalt-precorrin-4 C11-methyltransferase: A4R43_41530.
  Cobalt-precorrin 6 <=> Cobalt-dihydro-precorrin 6. Cobalt-precorrin 6 + NADH + H+ <=> Cobalt-dihydro-precorrin 6 + NAD+ (R05812, EC 1.3.1.106). Catalysed by precorrin-6A/cobalt-precorrin-6A reductase: A4R43_41520.
